One subsystem of KBase model GCF_000024565.1, a genome-scale metabolic model of Streptobacillus moniliformis DSM 12112: 6 reactions and 3 genes.
The model file names no subsystems; reactions are grouped by the subsystem or pathway that their identifiers have in BiGG, VMH, KEGG or MetaCyc, so a group may be only a fragment of its pathway.

1. 5,10-methylenetetrahydrofolate:NADP+ oxidoreductase, EC 1.5.1.5
   NADP + 5-10-Methylenetetrahydrofolate <-> NADPH + 5-10-Methenyltetrahydrofolate  (cytosol)
   Genes: SMON_RS01905

2. 5,10-Methenyltetrahydrofolate 5-hydrolase(decyclizing), EC 3.5.4.9
   H2O + 5-10-Methenyltetrahydrofolate <-> H+ + 10-Formyltetrahydrofolate  (cytosol)
   Genes: SMON_RS01380 or SMON_RS01905

3. Formate:tetrahydrofolate ligase (ADP-forming), EC 6.3.4.3
   ATP + Formate + Tetrahydrofolate <-> ADP + Phosphate + 10-Formyltetrahydrofolate  (cytosol)
   Genes: SMON_RS01380

4. 5,6,7,8-Tetrahydrofolate:NADP+ oxidoreductase, EC 1.5.1.3
   NADP + Tetrahydrofolate <-> NADPH + H+ + Dihydrofolate  (cytosol)
   Genes: SMON_RS05000

5. Dihydrofolate:NADP+ oxidoreductase, EC 1.5.1.3
   NADP + Dihydrofolate <-> NADPH + H+ + Folate  (cytosol)
   Genes: SMON_RS05000

6. 5-methyltetrahydrofolate:NAD+ oxidoreductase, EC 1.5.1.20
   NADH + H+ + 5-10-Methylenetetrahydrofolate -> NAD + 5-Methyltetrahydrofolate  (cytosol)

Subsystem: One carbon pool by folate